A KEGG organism pathway
Organism: Providencia zhejiangensis (Prokaryotes > Bacteria > Enterobacteria > Providencia)
The steps and any description are KEGG's general ones. This genome's genes are matched to them by orthology.
Only part of this genome's gene assignments is listed here. (part 4 of 7)

## Reaction sequence 41
1) 3-Methyl-2-oxobutanoic acid + Acetyl-CoA <=> alpha-Isopropylmalate. alpha-Isopropylmalate + CoA <=> Acetyl-CoA + 3-Methyl-2-oxobutanoic acid + H2O (R01213, EC 2.3.3.13). Catalysed by 2-isopropylmalate synthase: leuA (ACE2AM_06355).
2) alpha-Isopropylmalate => (2R,3S)-3-Isopropylmalate. alpha-Isopropylmalate <=> 2-Isopropylmaleate + H2O (R03968, EC 4.2.1.33). Catalysed by 3-isopropylmalate/(R)-2-methylmalate dehydratase large subunit: leuC (ACE2AM_06345); 3-isopropylmalate/(R)-2-methylmalate dehydratase small subunit: leuD (ACE2AM_06340). Then: (2R,3S)-3-Isopropylmalate <=> 2-Isopropylmaleate + H2O (R04001, EC 4.2.1.33). Catalysed by 3-isopropylmalate/(R)-2-methylmalate dehydratase large subunit: leuC; 3-isopropylmalate/(R)-2-methylmalate dehydratase small subunit: leuD.
3) (2R,3S)-3-Isopropylmalate <=> 4-Methyl-2-oxopentanoate. (2R,3S)-3-Isopropylmalate + NAD+ <=> (2S)-2-Isopropyl-3-oxosuccinate + NADH + H+ (R04426, EC 1.1.1.85). Catalysed by 3-isopropylmalate dehydrogenase: leuB (ACE2AM_06350). Then: 4-Methyl-2-oxopentanoate + CO2 <=> (2S)-2-Isopropyl-3-oxosuccinate (R01652). Non-enzymatic.

## Reaction sequence 42 (genes listed for only part of it)
1) D-Glucose 1-phosphate <=> UDP-glucose. UTP + D-Glucose 1-phosphate <=> Diphosphate + UDP-glucose (R00289, EC 2.7.7.9). Catalysed by UTP--glucose-1-phosphate uridylyltransferase: galU (ACE2AM_03960), galU (ACE2AM_09565).
2) UDP-glucose <=> Amylose. Reaction R00292.
3) From the substrate of step 1: D-Glucose 1-phosphate <=> ADP-glucose. ATP + D-Glucose 1-phosphate <=> Diphosphate + ADP-glucose (R00948, EC 2.7.7.27). Catalysed by glucose-1-phosphate adenylyltransferase: glgC (ACE2AM_06085).
4) ADP-glucose <=> Amylose. ADP-glucose + Amylose <=> ADP + Amylose (R02421, EC 2.4.1.21). Catalysed by starch synthase: glgA (ACE2AM_00865).
5) Amylose <=> Starch (R02110, EC 2.4.1.18). Catalysed by 1,4-alpha-glucan branching enzyme: glgB (ACE2AM_00860).

## Reaction sequence 43
1) Octanoyl-[acp] <=> [Lipoyl-carrier protein E2]-N6-octanoyl-L-lysine. Octanoyl-[acp] + Lipoyl-carrier protein E2 <=> [Lipoyl-carrier protein E2]-N6-octanoyl-L-lysine + Acyl-carrier protein (R12427, EC 2.3.1.181). Catalysed by lipoyl(octanoyl) transferase: lipB (ACE2AM_14690).
2) [Lipoyl-carrier protein E2]-N6-octanoyl-L-lysine <=> Enzyme N6-(dihydrolipoyl)lysine. [Lipoyl-carrier protein E2]-N6-octanoyl-L-lysine + [Fe-S] cluster scaffold protein carrying a [4Fe-4S]2+ cluster + 2 S-Adenosyl-L-methionine + 2 Reduced [2Fe-2S] ferredoxin + 8 H+ <=> Enzyme N6-(dihydrolipoyl)lysine + [Fe-S] cluster scaffold protein + 2 Hydrogen sulfide + 4 Fe2+ + 2 L-Methionine + 2 5'-Deoxyadenosine + 2 Oxidized [2Fe-2S] ferredoxin (R12423, EC 2.8.1.8). Catalysed by lipoyl synthase: lipA (ACE2AM_14695).
3) From the substrate of step 1: Octanoyl-[acp] <=> [Glycine cleavage system H]-N6-octanoyl-L-lysine. Octanoyl-[acp] + Glycine cleavage system H <=> [Glycine cleavage system H]-N6-octanoyl-L-lysine + Acyl-carrier protein (R12428, EC 2.3.1.181). Catalysed by lipoyl(octanoyl) transferase: lipB.
4) [Glycine cleavage system H]-N6-octanoyl-L-lysine <=> Dihydrolipoylprotein. [Glycine cleavage system H]-N6-octanoyl-L-lysine + [Fe-S] cluster scaffold protein carrying a [4Fe-4S]2+ cluster + 2 S-Adenosyl-L-methionine + 2 Reduced [2Fe-2S] ferredoxin + 8 H+ <=> Dihydrolipoylprotein + [Fe-S] cluster scaffold protein + 2 Hydrogen sulfide + 4 Fe2+ + 2 L-Methionine + 2 5'-Deoxyadenosine + 2 Oxidized [2Fe-2S] ferredoxin (R12424, EC 2.8.1.8). Catalysed by lipoyl synthase: lipA.

## Reaction sequence 44
1) 5-(2-Hydroxyethyl)-4-methylthiazole <=> 4-Methyl-5-(2-phosphooxyethyl)thiazole. ATP + 5-(2-Hydroxyethyl)-4-methylthiazole <=> ADP + 4-Methyl-5-(2-phosphooxyethyl)thiazole (R04448, EC 2.7.1.50). Catalysed by hydroxyethylthiazole kinase: thiM (ACE2AM_19100).
2) New starting compound: 4-Amino-5-hydroxymethyl-2-methylpyrimidine <=> 4-Amino-2-methyl-5-(phosphooxymethyl)pyrimidine. ATP + 4-Amino-5-hydroxymethyl-2-methylpyrimidine <=> ADP + 4-Amino-2-methyl-5-(phosphooxymethyl)pyrimidine (R03471, EC 2.7.1.49). Catalysed by hydroxymethylpyrimidine/phosphomethylpyrimidine kinase: thiD.
3) 4-Amino-2-methyl-5-(phosphooxymethyl)pyrimidine <=> 4-Amino-5-hydroxymethyl-2-methylpyrimidine diphosphate. Reaction R04509 (thiD), as in step 7 of reaction sequence 24.
4) 4-Amino-5-hydroxymethyl-2-methylpyrimidine diphosphate + 4-Methyl-5-(2-phosphooxyethyl)thiazole <=> Thiamin monophosphate. 4-Amino-5-hydroxymethyl-2-methylpyrimidine diphosphate + 4-Methyl-5-(2-phosphooxyethyl)thiazole <=> Diphosphate + Thiamin monophosphate (R03223, EC 2.5.1.3). Catalysed by thiamine-phosphate pyrophosphorylase: thiE.

## Reaction sequence 45
1) Chorismate <=> Prephenate (R01715, EC 5.4.99.5). Catalysed by chorismate mutase / prephenate dehydratase: pheA (ACE2AM_04890); chorismate mutase / prephenate dehydrogenase: tyrA (ACE2AM_04880).
2) Prephenate <=> Phenylpyruvate. Prephenate <=> Phenylpyruvate + H2O + CO2 (R01373, EC 4.2.1.51). Catalysed by chorismate mutase / prephenate dehydratase: pheA.
3) Phenylpyruvate <=> L-Phenylalanine. L-Phenylalanine + 2-Oxoglutarate <=> Phenylpyruvate + L-Glutamate (R00694, EC 2.6.1.1, 2.6.1.9). Catalysed by aspartate aminotransferase: ACE2AM_13435; histidinol-phosphate aminotransferase: hisC.

## Reaction sequence 46
1) Chorismate <=> Prephenate. Reaction R01715 (pheA, tyrA), as in step 1 of reaction sequence 45.
2) Prephenate <=> 3-(4-Hydroxyphenyl)pyruvate. Prephenate + NAD+ <=> 3-(4-Hydroxyphenyl)pyruvate + CO2 + NADH + H+ (R01728, EC 1.3.1.12). Catalysed by chorismate mutase / prephenate dehydrogenase: tyrA.
3) 3-(4-Hydroxyphenyl)pyruvate <=> L-Tyrosine. L-Tyrosine + 2-Oxoglutarate <=> 3-(4-Hydroxyphenyl)pyruvate + L-Glutamate (R00734, EC 2.6.1.1, 2.6.1.9). Catalysed by aspartate aminotransferase: ACE2AM_13435; histidinol-phosphate aminotransferase: hisC.

## Reaction sequence 47 (genes listed for only part of it)
1) IMP <=> N6-(1,2-Dicarboxyethyl)-AMP. Reaction R01135.
2) N6-(1,2-Dicarboxyethyl)-AMP <=> AMP. N6-(1,2-Dicarboxyethyl)-AMP <=> Fumarate + AMP (R01083, EC 4.3.2.2). Catalysed by adenylosuccinate lyase: ACE2AM_00600, purB.
3) AMP <=> ADP. ATP + AMP <=> 2 ADP (R00127, EC 2.7.4.3). Catalysed by adenylate kinase: adk (ACE2AM_05700).
4) ADP <=> ATP. ATP + NDP <=> ADP + Nucleoside triphosphate (R00331, EC 2.7.4.6). Catalysed by nucleoside-diphosphate kinase: ndk.

## Reaction sequence 48
1) L-Glutamate <=> L-Glutamyl 5-phosphate. ATP + L-Glutamate <=> ADP + L-Glutamyl 5-phosphate (R00239, EC 2.7.2.11). Catalysed by glutamate 5-kinase: proB (ACE2AM_04765).
2) L-Glutamyl 5-phosphate <=> L-Glutamate 5-semialdehyde. L-Glutamate 5-semialdehyde + Orthophosphate + NADP+ <=> L-Glutamyl 5-phosphate + NADPH + H+ (R03313, EC 1.2.1.41). Catalysed by glutamate-5-semialdehyde dehydrogenase: proA (ACE2AM_04770).
3) L-Glutamate 5-semialdehyde <=> (S)-1-Pyrroline-5-carboxylate. L-Glutamate 5-semialdehyde <=> (S)-1-Pyrroline-5-carboxylate + H2O (R03314). Non-enzymatic.
4) (S)-1-Pyrroline-5-carboxylate <=> L-Proline. L-Proline + NADP+ <=> (S)-1-Pyrroline-5-carboxylate + NADPH + H+ (R01251, EC 1.5.1.2). Catalysed by pyrroline-5-carboxylate reductase: proC (ACE2AM_04600).

## Reaction sequence 49 (genes listed for only part of it)
1) Pantothenate <=> D-4'-Phosphopantothenate. ATP + Pantothenate <=> ADP + D-4'-Phosphopantothenate (R03018, EC 2.7.1.33). Catalysed by type I pantothenate kinase: coaA (ACE2AM_18515).
2) D-4'-Phosphopantothenate <=> (R)-4'-Phosphopantothenoyl-L-cysteine. Reaction R04230 or R04231.
3) (R)-4'-Phosphopantothenoyl-L-cysteine <=> Pantetheine 4'-phosphate. Reaction R03269.
4) Pantetheine 4'-phosphate <=> Dephospho-CoA. ATP + Pantetheine 4'-phosphate <=> Diphosphate + Dephospho-CoA (R03035, EC 2.7.7.3). Catalysed by pantetheine-phosphate adenylyltransferase: coaD (ACE2AM_18975).
5) Dephospho-CoA <=> CoA. ATP + Dephospho-CoA <=> ADP + CoA (R00130, EC 2.7.1.24). Catalysed by dephospho-CoA kinase: coaE (ACE2AM_06495).

## Reaction sequence 50 (genes listed for only part of it)
1) Sulfate <=> Adenylyl sulfate. ATP + Sulfate <=> Diphosphate + Adenylyl sulfate (R00529, EC 2.7.7.4). Catalysed by sulfate adenylyltransferase subunit 1: cysN (ACE2AM_05040); sulfate adenylyltransferase subunit 2: cysD (ACE2AM_05035).
2) Adenylyl sulfate <=> 3'-Phosphoadenylyl sulfate. ATP + Adenylyl sulfate <=> ADP + 3'-Phosphoadenylyl sulfate (R00509, EC 2.7.1.25). Catalysed by adenylylsulfate kinase: cysC (ACE2AM_05045).
3) 3'-Phosphoadenylyl sulfate <=> Sulfite. Reaction R02021.
4) Sulfite <=> Hydrogen sulfide. Hydrogen sulfide + 3 NADP+ + 3 H2O <=> Sulfite + 3 NADPH + 3 H+ (R00858, EC 1.8.1.2). Catalysed by sulfite reductase (NADPH) flavoprotein alpha-component: cysJ (ACE2AM_04990); sulfite reductase (NADPH) hemoprotein beta-component: cysI (ACE2AM_04995).

## Reaction sequence 51
1) Choline <=> Betaine aldehyde. Choline + Acceptor <=> Betaine aldehyde + Reduced acceptor (R01025, EC 1.1.99.1). Catalysed by choline dehydrogenase: betA (ACE2AM_12445).
2) Betaine aldehyde <=> Betaine. Betaine aldehyde + NAD+ + H2O <=> Betaine + NADH + 2 H+ (R02565, EC 1.2.1.8). Catalysed by betaine-aldehyde dehydrogenase: betB (ACE2AM_12450). Alternatively: Betaine aldehyde + NADP+ + H2O <=> Betaine + NADPH + 2 H+ (R02566, EC 1.2.1.8). Catalysed by betaine-aldehyde dehydrogenase: betB.

## Reaction sequence 52 (genes listed for only part of it)
1) UDP-glucose <=> UDP-glucuronate. Reaction R00286.
2) UDP-glucuronate <=> UDP-L-Ara4O. Reaction R07658.
3) UDP-L-Ara4O <=> UDP-L-Ara4N. UDP-L-Ara4O + L-Glutamate <=> UDP-L-Ara4N + 2-Oxoglutarate (R07659, EC 2.6.1.87). Catalysed by UDP-4-amino-4-deoxy-L-arabinose-oxoglutarate aminotransferase: arnB (ACE2AM_11755).
4) UDP-L-Ara4N <=> UDP-L-Ara4FN. Reaction R07660.
5) UDP-L-Ara4FN <=> Undecaprenyl phosphate alpha-L-Ara4FN. UDP-L-Ara4FN + di-trans,poly-cis-Undecaprenyl phosphate <=> Undecaprenyl phosphate alpha-L-Ara4FN + UDP (R07661, EC 2.4.2.53). Catalysed by undecaprenyl-phosphate 4-deoxy-4-formamido-L-arabinose transferase: arnC (ACE2AM_11750).
6) Undecaprenyl phosphate alpha-L-Ara4FN <=> Undecaprenyl phosphate alpha-L-Ara4N. Undecaprenyl phosphate alpha-L-Ara4FN + H2O <=> Undecaprenyl phosphate alpha-L-Ara4N + Formate (R07662, EC 3.5.1.-). Catalysed by undecaprenyl phosphate-alpha-L-ara4FN deformylase: arnD (ACE2AM_11740).

## Reaction sequence 53
1) Carbamoyl phosphate + L-Ornithine <=> L-Citrulline. Carbamoyl phosphate + L-Ornithine <=> Orthophosphate + L-Citrulline (R01398, EC 2.1.3.3). Catalysed by ornithine carbamoyltransferase: argF (ACE2AM_17365).
2) L-Citrulline + L-Aspartate <=> N-(L-Arginino)succinate. ATP + L-Citrulline + L-Aspartate <=> AMP + Diphosphate + N-(L-Arginino)succinate (R01954, EC 6.3.4.5). Catalysed by argininosuccinate synthase: ACE2AM_18615.
3) N-(L-Arginino)succinate <=> L-Arginine + Fumarate. N-(L-Arginino)succinate <=> Fumarate + L-Arginine (R01086, EC 4.3.2.1). Catalysed by argininosuccinate lyase: argH (ACE2AM_18610).

## Reaction sequence 54 (genes listed for only part of it)
1) D-Glucose 1-phosphate <=> dTDP-glucose. dTTP + D-Glucose 1-phosphate <=> Diphosphate + dTDP-glucose (R02328, EC 2.7.7.24). Catalysed by glucose-1-phosphate thymidylyltransferase: rfbA (ACE2AM_18130).
2) dTDP-glucose <=> dTDP-4-oxo-6-deoxy-D-glucose. dTDP-glucose <=> dTDP-4-oxo-6-deoxy-D-glucose + H2O (R06513, EC 4.2.1.46). Catalysed by dTDP-glucose 4,6-dehydratase: rffG (ACE2AM_18135).
3) dTDP-4-oxo-6-deoxy-D-glucose <=> dTDP-4-amino-4,6-dideoxy-D-galactose. dTDP-4-amino-4,6-dideoxy-D-galactose + 2-Oxoglutarate <=> dTDP-4-oxo-6-deoxy-D-glucose + L-Glutamate (R04438, EC 2.6.1.59). Catalysed by dTDP-4-amino-4,6-dideoxygalactose transaminase: rffA (ACE2AM_18120).
4) dTDP-4-amino-4,6-dideoxy-D-galactose <=> dTDP-4-acetamido-4,6-dideoxy-alpha-D-galactose. Reaction R10142.

## Reaction sequence 55
1) L-Serine <=> O-Acetyl-L-serine. L-Serine + Acetyl-CoA <=> O-Acetyl-L-serine + CoA (R00586, EC 2.3.1.30). Catalysed by serine O-acetyltransferase: cysE (ACE2AM_18910).
2) O-Acetyl-L-serine + Hydrogen sulfide <=> L-Cysteine. O-Acetyl-L-serine + Hydrogen sulfide <=> L-Cysteine + Acetate (R00897, EC 2.5.1.47). Catalysed by cysteine synthase: cysK (ACE2AM_07470).

## Reaction sequence 56 (genes listed for only part of it)
1) Dimethylallyl diphosphate + Isopentenyl diphosphate <=> Geranyl diphosphate. Dimethylallyl diphosphate + Isopentenyl diphosphate <=> Diphosphate + Geranyl diphosphate (R01658, EC 2.5.1.1). Catalysed by farnesyl diphosphate synthase: ispA (ACE2AM_03585).
2) Geranyl diphosphate + Isopentenyl diphosphate <=> trans,trans-Farnesyl diphosphate. Geranyl diphosphate + Isopentenyl diphosphate <=> Diphosphate + trans,trans-Farnesyl diphosphate (R02003, EC 2.5.1.10). Catalysed by farnesyl diphosphate synthase: ispA.
3) trans,trans-Farnesyl diphosphate + Isopentenyl diphosphate <=> Geranylgeranyl diphosphate. Reaction R02061.

## Reaction sequence 57
1) L-Glutamate <=> gamma-L-Glutamyl-L-cysteine. ATP + L-Glutamate + L-Cysteine <=> ADP + Orthophosphate + gamma-L-Glutamyl-L-cysteine (R00894, EC 6.3.2.2). Catalysed by glutamate---cysteine ligase: gshA (ACE2AM_04830).
2) gamma-L-Glutamyl-L-cysteine <=> Glutathione. ATP + gamma-L-Glutamyl-L-cysteine + Glycine <=> ADP + Orthophosphate + Glutathione (R00497, EC 6.3.2.3). Catalysed by glutathione synthase: gshB (ACE2AM_04620).

## Reaction sequence 58
1) Acetyl-CoA <=> Acetyl phosphate. Acetyl-CoA + Orthophosphate <=> CoA + Acetyl phosphate (R00230, EC 2.3.1.8). Catalysed by phosphate acetyltransferase: pta (ACE2AM_08045).
2) Acetyl phosphate <=> Acetate. ATP + Acetate <=> ADP + Acetyl phosphate (R00315, EC 2.7.2.1). Catalysed by acetate kinase: ackA (ACE2AM_08050).

## Reaction sequence 59 (genes listed for only part of it)
1) Phosphatidate <=> CDP-diacylglycerol. Reaction R01799.
2) CDP-diacylglycerol <=> Phosphatidylserine. CDP-diacylglycerol + L-Serine <=> CMP + Phosphatidylserine (R01800, EC 2.7.8.8). Catalysed by CDP-diacylglycerol---serine O-phosphatidyltransferase: pssA (ACE2AM_14780).
3) Phosphatidylserine <=> Phosphatidylethanolamine. Phosphatidylserine <=> Phosphatidylethanolamine + CO2 (R02055, EC 4.1.1.65). Catalysed by phosphatidylserine decarboxylase: asd (ACE2AM_17895).

## Reaction sequence 60
1) L-Proline <=> (S)-1-Pyrroline-5-carboxylate. L-Proline + Quinone <=> (S)-1-Pyrroline-5-carboxylate + Hydroquinone (R01253, EC 1.5.5.2). Catalysed by RHH-type transcriptional regulator, proline utilization regulon repressor / proline dehydrogenase / delta 1-pyrroline-5-carboxylate dehydrogenase: putA (ACE2AM_12775).
2) (S)-1-Pyrroline-5-carboxylate <=> L-Glutamate 5-semialdehyde. L-Glutamate 5-semialdehyde <=> (S)-1-Pyrroline-5-carboxylate + H2O (R03314). Non-enzymatic.
3) L-Glutamate 5-semialdehyde <=> L-Glutamate. L-Glutamate 5-semialdehyde + NADP+ + H2O <=> L-Glutamate + NADPH + H+ (R13148, EC 1.2.1.88). Catalysed by RHH-type transcriptional regulator, proline utilization regulon repressor / proline dehydrogenase / delta 1-pyrroline-5-carboxylate dehydrogenase: putA.

## Reaction sequence 61 (genes listed for only part of it)
1) Acetyl-CoA <=> Pyruvate. Reaction R01196 or R10866.
2) Pyruvate <=> Phosphoenolpyruvate. ATP + Pyruvate + H2O <=> AMP + Phosphoenolpyruvate + Orthophosphate (R00199, EC 2.7.9.2). Catalysed by pyruvate, water dikinase: ppsA (ACE2AM_11655).
3) Phosphoenolpyruvate <=> Oxaloacetate. Orthophosphate + Oxaloacetate <=> H2O + Phosphoenolpyruvate + CO2 (R00345, EC 4.1.1.31). Catalysed by phosphoenolpyruvate carboxylase: ppc (ACE2AM_18650).
4) Oxaloacetate <=> (S)-Malate. Reaction R00342 (mdh), as in step 10 of reaction sequence 4.
5) (S)-Malate <=> Fumarate. Reaction R01082 (fumC), as in step 9 of reaction sequence 4.
6) Fumarate <=> Succinate. Reaction R02164 (sdhA, sdhC, sdhD, frdA, ACE2AM_16690, frdC, frdD), as in step 8 of reaction sequence 4.
7) Succinate <=> Succinyl-CoA. Reaction R00405 (sucD, sucC), as in step 7 of reaction sequence 4.
8) Succinyl-CoA <=> 2-Oxoglutarate. Reaction R01197.
9) 2-Oxoglutarate <=> Isocitrate. Reaction R00267 (icd), as in step 3 of reaction sequence 4.
10) Isocitrate <=> cis-Aconitate. Reaction R01900 (acnB, acnA), as in step 2 of reaction sequence 4.
11) cis-Aconitate <=> Citrate. Reaction R01325 (acnB, acnA), as in step 2 of reaction sequence 4.
12) Citrate <=> (3S)-Citryl-CoA. Reaction R01322.
13) (3S)-Citryl-CoA <=> Oxaloacetate + Acetyl-CoA. Reaction R00354.

## Reaction sequence 62
1) Phenylacetic acid <=> Phenylacetyl-CoA. ATP + Phenylacetic acid + CoA <=> AMP + Diphosphate + Phenylacetyl-CoA (R02539, EC 6.2.1.30). Catalysed by phenylacetate-CoA ligase: paaK (ACE2AM_00815).
2) Phenylacetyl-CoA <=> 2-(1,2-Epoxy-1,2-dihydrophenyl)acetyl-CoA. Phenylacetyl-CoA + Oxygen + NADPH + H+ <=> 2-(1,2-Epoxy-1,2-dihydrophenyl)acetyl-CoA + H2O + NADP+ (R09838, EC 1.14.13.149). Catalysed by ring-1,2-phenylacetyl-CoA epoxidase subunit PaaA: paaA (ACE2AM_00765); ring-1,2-phenylacetyl-CoA epoxidase subunit PaaB: paaB (ACE2AM_00770); ring-1,2-phenylacetyl-CoA epoxidase subunit PaaC: paaC (ACE2AM_00775); ring-1,2-phenylacetyl-CoA epoxidase subunit PaaD: paaD (ACE2AM_00780); ring-1,2-phenylacetyl-CoA epoxidase subunit PaaE: paaE (ACE2AM_00785).
3) 2-(1,2-Epoxy-1,2-dihydrophenyl)acetyl-CoA <=> 2-Oxepin-2(3H)-ylideneacetyl-CoA (R09837, EC 5.3.3.18). Catalysed by 2-(1,2-epoxy-1,2-dihydrophenyl)acetyl-CoA isomerase: paaG (ACE2AM_00795).
4) 2-Oxepin-2(3H)-ylideneacetyl-CoA <=> 3-Oxo-5,6-dehydrosuberyl-CoA semialdehyde. 2-Oxepin-2(3H)-ylideneacetyl-CoA + H2O <=> 3-Oxo-5,6-dehydrosuberyl-CoA semialdehyde (R09836, EC 3.3.2.12). Catalysed by oxepin-CoA hydrolase / 3-oxo-5,6-dehydrosuberyl-CoA semialdehyde dehydrogenase: paaZ (ACE2AM_00760).
5) 3-Oxo-5,6-dehydrosuberyl-CoA semialdehyde <=> 3-Oxo-5,6-dehydrosuberyl-CoA. 3-Oxo-5,6-dehydrosuberyl-CoA semialdehyde + NADP+ + H2O <=> 3-Oxo-5,6-dehydrosuberyl-CoA + NADPH + H+ (R09820, EC 1.2.1.91). Catalysed by oxepin-CoA hydrolase / 3-oxo-5,6-dehydrosuberyl-CoA semialdehyde dehydrogenase: paaZ.
6) 3-Oxo-5,6-dehydrosuberyl-CoA <=> 5-Carboxy-2-pentenoyl-CoA. 3-Oxo-5,6-dehydrosuberyl-CoA + CoA <=> 5-Carboxy-2-pentenoyl-CoA + Acetyl-CoA (R09839, EC 2.3.1.223). Catalysed by 3-oxo-5,6-didehydrosuberyl-CoA/3-oxoadipyl-CoA thiolase: pcaF (ACE2AM_00810); 2-(1,2-epoxy-1,2-dihydrophenyl)acetyl-CoA isomerase: paaG.
7) 5-Carboxy-2-pentenoyl-CoA <=> (3S)-3-Hydroxyadipyl-CoA. 5-Carboxy-2-pentenoyl-CoA + H2O <=> (3S)-3-Hydroxyadipyl-CoA (R06942, EC 4.2.1.17). Catalysed by enoyl-CoA hydratase: paaF; 3-hydroxyacyl-CoA dehydrogenase / enoyl-CoA hydratase / 3-hydroxybutyryl-CoA epimerase: fadJ; 3-hydroxyacyl-CoA dehydrogenase / enoyl-CoA hydratase / 3-hydroxybutyryl-CoA epimerase / enoyl-CoA isomerase: fadB.
8) (3S)-3-Hydroxyadipyl-CoA <=> 3-Oxoadipyl-CoA. (3S)-3-Hydroxyadipyl-CoA + NAD+ <=> 3-Oxoadipyl-CoA + NADH + H+ (R06941, EC 1.1.1.35). Catalysed by 3-hydroxyacyl-CoA dehydrogenase / enoyl-CoA hydratase / 3-hydroxybutyryl-CoA epimerase: fadJ; 3-hydroxyacyl-CoA dehydrogenase / enoyl-CoA hydratase / 3-hydroxybutyryl-CoA epimerase / enoyl-CoA isomerase: fadB.
9) 3-Oxoadipyl-CoA <=> Succinyl-CoA. Succinyl-CoA + Acetyl-CoA <=> CoA + 3-Oxoadipyl-CoA (R00829, EC 2.3.1.16, 2.3.1.174). Catalysed by acetyl-CoA acyltransferase: fadA, fadI; 3-oxo-5,6-didehydrosuberyl-CoA/3-oxoadipyl-CoA thiolase: pcaF.

## Reaction sequence 63 (genes listed for only part of it)
1) L-Glutamyl-tRNA(Glu) <=> (S)-4-Amino-5-oxopentanoate. Reaction R04109 (hemA), as in step 2 of reaction sequence 11.
2) (S)-4-Amino-5-oxopentanoate <=> 5-Aminolevulinate. Reaction R02272 (hemL), as in step 3 of reaction sequence 11.
3) 5-Aminolevulinate <=> Porphobilinogen. Reaction R00036 (hemB), as in step 4 of reaction sequence 11.
4) Porphobilinogen <=> Hydroxymethylbilane. Reaction R00084 (hemC), as in step 5 of reaction sequence 11.
5) Hydroxymethylbilane <=> Uroporphyrinogen III. Reaction R03165.
6) Uroporphyrinogen III <=> Precorrin 2. 2 S-Adenosyl-L-methionine + Uroporphyrinogen III <=> 2 S-Adenosyl-L-homocysteine + Precorrin 2 (R03194, EC 2.1.1.107). Catalysed by uroporphyrin-III C-methyltransferase / precorrin-2 dehydrogenase / sirohydrochlorin ferrochelatase: cysG (ACE2AM_05030); uroporphyrin-III C-methyltransferase: hemX (ACE2AM_18060).
7) Precorrin 2 <=> Sirohydrochlorin. Precorrin 2 + NAD+ <=> Sirohydrochlorin + NADH + H+ (R03947, EC 1.3.1.76). Catalysed by uroporphyrin-III C-methyltransferase / precorrin-2 dehydrogenase / sirohydrochlorin ferrochelatase: cysG.
8) Sirohydrochlorin <=> Siroheme. Siroheme + 2 H+ <=> Fe2+ + Sirohydrochlorin (R02864, EC 4.99.1.4). Catalysed by uroporphyrin-III C-methyltransferase / precorrin-2 dehydrogenase / sirohydrochlorin ferrochelatase: cysG.

## Reaction sequence 64 (genes listed for only part of it)
1) L-Aspartate <=> Iminoaspartate. L-Aspartate + Oxygen <=> Iminoaspartate + Hydrogen peroxide (R00481, EC 1.4.3.16). Catalysed by L-aspartate oxidase: nadB (ACE2AM_06985).
2) Iminoaspartate <=> Quinolinate. Quinolinate + 2 H2O + Orthophosphate <=> Iminoaspartate + Glycerone phosphate (R04292, EC 2.5.1.72). Catalysed by quinolinate synthase: nadA (ACE2AM_14255).
3) Quinolinate <=> Nicotinate D-ribonucleotide. Nicotinate D-ribonucleotide + Diphosphate + CO2 <=> Quinolinate + 5-Phospho-alpha-D-ribose 1-diphosphate (R03348, EC 2.4.2.19). Catalysed by nicotinate-nucleotide pyrophosphorylase (carboxylating): nadC (ACE2AM_06520).
4) Nicotinate D-ribonucleotide <=> Deamino-NAD+. ATP + Nicotinate D-ribonucleotide <=> Diphosphate + Deamino-NAD+ (R03005, EC 2.7.7.1, 2.7.7.18). Catalysed by nicotinate-nucleotide adenylyltransferase: nadD (ACE2AM_14645); HTH-type transcriptional regulator, transcriptional repressor of NAD biosynthesis genes: nadR (ACE2AM_03160).
5) Deamino-NAD+ <=> NAD+. Reaction R00189 or R00257.

## Reaction sequence 65
1) Nitrate <=> Nitrite. Nitrite + Acceptor + H2O <=> Nitrate + Reduced acceptor (R00798, EC 1.7.99.-). Catalysed by nitrate reductase / nitrite oxidoreductase, beta subunit: narH (ACE2AM_02855); nitrate reductase gamma subunit: narI (ACE2AM_02865); nitrate reductase (cytochrome): napA (ACE2AM_05970); nitrate reductase (cytochrome), electron transfer subunit: napB (ACE2AM_05985). Alternatively: Nitrate + Hydroquinone <=> Nitrite + Quinone + H2O (R09497, EC 1.7.5.1). Catalysed by nitrate reductase / nitrite oxidoreductase, beta subunit: narH; nitrate reductase gamma subunit: narI. Alternatively: 2 Ferrocytochrome + Nitrate <=> 2 Ferricytochrome + Nitrite + H2O (R03071, EC 1.9.6.1). Catalysed by nitrate reductase (cytochrome): napA.
2) Nitrite <=> Ammonia. Ammonia + 2 H2O + 6 Ferricytochrome c <=> Nitrite + 6 Ferrocytochrome c + 6 H+ (R05712, EC 1.7.2.2). Catalysed by nitrite reductase (cytochrome c-552): nrfA (ACE2AM_05955).

## Reaction sequence 66 (genes listed for only part of it)
1) GTP <=> (8S)-3',8-Cyclo-7,8-dihydroguanosine 5'-triphosphate. GTP + S-Adenosyl-L-methionine + Reduced acceptor <=> (8S)-3',8-Cyclo-7,8-dihydroguanosine 5'-triphosphate + 5'-Deoxyadenosine + L-Methionine + Acceptor (R09394, EC 4.1.99.22). Catalysed by GTP 3',8-cyclase: moaA (ACE2AM_14135).
2) (8S)-3',8-Cyclo-7,8-dihydroguanosine 5'-triphosphate <=> Precursor Z. (8S)-3',8-Cyclo-7,8-dihydroguanosine 5'-triphosphate + H2O <=> Precursor Z + Diphosphate (R11372, EC 4.6.1.17). Catalysed by cyclic pyranopterin monophosphate synthase: moaC (ACE2AM_14130).
3) Precursor Z <=> Molybdopterin. Precursor Z + 2 Thiocarboxy-[sulfur-carrier protein] <=> Molybdopterin + 2 Sulfur-carrier protein (R09395, EC 2.8.1.12). Catalysed by molybdopterin synthase catalytic subunit: moaE (ACE2AM_14120).
4) Molybdopterin <=> Adenylated molybdopterin. ATP + Molybdopterin <=> Diphosphate + Adenylated molybdopterin (R09726, EC 2.7.7.75). Catalysed by molybdopterin adenylyltransferase: mog (ACE2AM_03255).
5) Adenylated molybdopterin <=> Molybdoenzyme molybdenum cofactor. Reaction R09735.

## Reaction sequence 67 (genes listed for only part of it)
1) AMP <=> IMP. Reaction R00181.
2) IMP <=> Inosine. IMP + H2O <=> Inosine + Orthophosphate (R01126, EC 3.1.3.5). Catalysed by 5'/3'-nucleotidase: surE (ACE2AM_05070); 5'-nucleotidase / UDP-sugar diphosphatase: ushA (ACE2AM_05730).
3) From the substrate of step 1: AMP <=> Adenosine. AMP + H2O <=> Adenosine + Orthophosphate (R00183, EC 3.1.3.5). Catalysed by 5'/3'-nucleotidase: surE; 5'-nucleotidase / UDP-sugar diphosphatase: ushA.
4) Adenosine <=> Inosine. Adenosine + H2O <=> Inosine + Ammonia (R01560, EC 3.5.4.4). Catalysed by adenosine deaminase: add (ACE2AM_09865).
5) Inosine <=> Hypoxanthine. Inosine + Orthophosphate <=> Hypoxanthine + alpha-D-Ribose 1-phosphate (R01863, EC 2.4.2.1). Catalysed by purine-nucleoside phosphorylase: deoD (ACE2AM_03105).
6) Hypoxanthine <=> Xanthine. Reaction R01768 or R01769.
7) Xanthine <=> Urate. Reaction R02103 or R02107.

## Reaction sequence 68 (genes listed for only part of it)
1) D-Glucuronate <=> D-Fructuronate (R01482, EC 5.3.1.12). Catalysed by glucuronate isomerase: uxaC (ACE2AM_10115).
2) D-Fructuronate <=> D-Mannonate. Reaction R02454.
3) D-Mannonate <=> 2-Dehydro-3-deoxy-D-gluconate. Reaction R05606.
4) 2-Dehydro-3-deoxy-D-gluconate <=> 2-Dehydro-3-deoxy-6-phospho-D-gluconate. ATP + 2-Dehydro-3-deoxy-D-gluconate <=> ADP + 2-Dehydro-3-deoxy-6-phospho-D-gluconate (R01541, EC 2.7.1.45). Catalysed by 2-dehydro-3-deoxygluconokinase: ACE2AM_12480.
5) 2-Dehydro-3-deoxy-6-phospho-D-gluconate <=> Pyruvate + D-Glyceraldehyde 3-phosphate. Reaction R05605 (ACE2AM_01930), as in step 4 of reaction sequence 38.

## Reaction sequence 69 (genes listed for only part of it)
1) Tetrahydrofolate <=> 5,10-Methylenetetrahydrofolate. 5,10-Methylenetetrahydrofolate + Glycine + H2O <=> Tetrahydrofolate + L-Serine (R00945, EC 2.1.2.1). Catalysed by glycine hydroxymethyltransferase: glyA (ACE2AM_07265).
2) 5,10-Methylenetetrahydrofolate <=> 5,10-Methenyltetrahydrofolate. 5,10-Methylenetetrahydrofolate + NADP+ <=> 5,10-Methenyltetrahydrofolate + NADPH (R01220, EC 1.5.1.5). Catalysed by methylenetetrahydrofolate dehydrogenase (NADP+) / methenyltetrahydrofolate cyclohydrolase: folD (ACE2AM_05880).
3) 5,10-Methenyltetrahydrofolate <=> 10-Formyltetrahydrofolate. 5,10-Methenyltetrahydrofolate + H2O <=> 10-Formyltetrahydrofolate + H+ (R01655, EC 3.5.4.9). Catalysed by methylenetetrahydrofolate dehydrogenase (NADP+) / methenyltetrahydrofolate cyclohydrolase: folD.
4) 10-Formyltetrahydrofolate <=> Tetrahydrofolate. Reaction R00943.

## Reaction sequence 70 (genes listed for only part of it)
1) Pyruvate <=> (R)-2-Methylmalate. Reaction R07399.
2) (R)-2-Methylmalate <=> 2-Methylmaleate. (R)-2-Methylmalate <=> 2-Methylmaleate + H2O (R03896, EC 4.2.1.35). Catalysed by 3-isopropylmalate/(R)-2-methylmalate dehydratase large subunit: leuC; 3-isopropylmalate/(R)-2-methylmalate dehydratase small subunit: leuD.
3) 2-Methylmaleate <=> D-erythro-3-Methylmalate. 2-Methylmaleate + H2O <=> D-erythro-3-Methylmalate (R03898, EC 4.2.1.35). Catalysed by 3-isopropylmalate/(R)-2-methylmalate dehydratase large subunit: leuC; 3-isopropylmalate/(R)-2-methylmalate dehydratase small subunit: leuD.
4) D-erythro-3-Methylmalate <=> 2-Oxobutanoate. 2-Oxobutanoate + CO2 + NADH + H+ <=> D-erythro-3-Methylmalate + NAD+ (R00994, EC 1.1.1.85). Catalysed by 3-isopropylmalate dehydrogenase: leuB.

## Reaction sequence 71 (genes listed for only part of it)
1) 3-Phospho-D-glycerate <=> 3-Phosphonooxypyruvate. Reaction R01513.
2) 3-Phosphonooxypyruvate <=> O-Phospho-L-serine. O-Phospho-L-serine + 2-Oxoglutarate <=> 3-Phosphonooxypyruvate + L-Glutamate (R04173, EC 2.6.1.52). Catalysed by phosphoserine aminotransferase: serC.
3) O-Phospho-L-serine <=> L-Serine. O-Phospho-L-serine + H2O <=> L-Serine + Orthophosphate (R00582, EC 3.1.3.3). Catalysed by phosphoserine phosphatase: serB (ACE2AM_03150).

## Reaction sequence 72 (genes listed for only part of it)
1) L-Arginine <=> Agmatine. L-Arginine <=> Agmatine + CO2 (R00566, EC 4.1.1.19). Catalysed by arginine decarboxylase: adiA (ACE2AM_01645); arginine decarboxylase: speA (ACE2AM_06295).
2) Agmatine <=> Putrescine. Agmatine + H2O <=> Putrescine + Urea (R01157, EC 3.5.3.11). Catalysed by agmatinase: speB (ACE2AM_06300).
3) New starting compound: S-Adenosyl-L-methionine <=> S-Adenosylmethioninamine. Reaction R00178.
4) S-Adenosylmethioninamine + Putrescine <=> Spermidine. Reaction R01920.

## Reaction sequence 73
1) Starch <=> D-Glucose 1-phosphate. Starch + Orthophosphate <=> Amylose + D-Glucose 1-phosphate (R02111, EC 2.4.1.1). Catalysed by glycogen phosphorylase: glgP (ACE2AM_06080).
2) D-Glucose 1-phosphate <=> D-Glucose 6-phosphate (R08639, EC 5.4.2.2). Catalysed by phosphoglucomutase: pgm (ACE2AM_13540).

The pathway described above: Metabolic pathways - Providencia zhejiangensis
KEGG pathway pzn01100
